Phenylpropanoid biosynthesis in Clostridium botulinum BKT015925
Subsystem of AGORA2 Clostridium botulinum BKT015925, a genome-scale metabolic model of Clostridium botulinum BKT015925, version 2.01. It holds 4 reactions and 2 genes.

- Coniferaldehyde + H2O + NADP+ ⇌ Ferulate + 2 H+ + NADPH in the cytosol. Coniferyl aldehyde:NADP oxidoreductase, encoded by WP_029169747.1 or CBC4_RS10005.
- Coniferaldehyde + H2O + NAD+ ⇌ Ferulate + 2 H+ + NADH in the cytosol. Coniferyl aldehyde:NAD oxidoreductase, encoded by CBC4_RS10005 or WP_029169747.1.
- H2O + NADP+ + Sinapaldehyde ⇌ 2 H+ + NADPH + Sinapate in the cytosol. sinapoyl aldehyde:NADP oxidoreductase, encoded by WP_029169747.1 or CBC4_RS10005.
- H2O + NAD+ + Sinapaldehyde ⇌ 2 H+ + NADH + Sinapate in the cytosol. sinapoyl aldehyde:NAD oxidoreductase, encoded by CBC4_RS10005 or WP_029169747.1.

Genes: WP_029169747.1, CBC4_RS10005